AGORA2 Klebsiella pneumoniae UHKPC27: Thiamine metabolism
Organism: Klebsiella pneumoniae UHKPC27
15 reactions and 23 genes.
Reactions are grouped by the subsystem they have in other AGORA2 strains.

1. 4-amino-5-hydroxymethyl-2-methylpyrimidine synthetase (AHMMPS)
   5-amino-1-(5-phospho-D-ribosyl)imidazole + H2O => 4-Amino-5-hydroxymethyl-2-methylpyrimidine + glycolaldehyde + 0.5 O2 + phosphate  (cytoplasm)
   Genes: HK58_RS23550

2. hydroxymethylpyrimidine kinase (ATP) (HMPK1), EC 2.7.1.49
   4-Amino-5-hydroxymethyl-2-methylpyrimidine + ATP => 4-Amino-2-methyl-5-phosphomethylpyrimidine + ADP + H+  (cytoplasm)
   Genes: HK58_RS01825

3. phosphomethylpyrimidine kinase (PMPK), EC 2.7.4.7
   4-Amino-2-methyl-5-phosphomethylpyrimidine + ATP => 2-Methyl-4-amino-5-hydroxymethylpyrimidine diphosphate + ADP  (cytoplasm)
   Genes: 1284813.3.5059_18.peg

4. thiamine-phosphate diphosphorylase (TMPPP), EC 2.5.1.3
   2-Methyl-4-amino-5-hydroxymethylpyrimidine diphosphate + 4-Methyl-5-(2-phosphoethyl)-thiazole + H+ => Diphosphate + Thiamin monophosphate  (cytoplasm)
   Genes: HK58_RS23545

5. Thiamin Phosphatase (THMP), EC 3.1.3.1, 3.1.3.100, 3.1.3.2
   H2O + Thiamin monophosphate => phosphate + Thiamin  (cytoplasm)
   Genes: WP_002911505.1

6. thiamine kinase (TMK), EC 2.7.1.89
   ATP + Thiamin => ADP + H+ + Thiamin monophosphate  (cytoplasm)
   Genes: WP_004150819.1 or HK58_RS06080 or WP_004146797.1

7. thiamine-phosphate kinase (TMPK), EC 2.7.4.16
   ATP + Thiamin monophosphate => ADP + Thiamine diphosphate  (cytoplasm)
   Genes: WP_002891357.1 or HK58_RS25975

8. Thiamine-phosphate diphosphorylase (TMPPP_1)
   2-Methyl-4-amino-5-hydroxymethylpyrimidine diphosphate + 4-Methyl-5-[2-(phosphonooxy)ethyl]-1,3-thiazole-2-carboxylate + 2 H+ <=> CO2 + Diphosphate + Thiamin monophosphate  (cytoplasm)
   Genes: 1284813.3.683_5.peg

9. thiaminase (TMN), EC 3.5.99.2
   H2O + Thiamin => 4-Amino-5-hydroxymethyl-2-methylpyrimidine + 4-Methyl-5-(2-hydroxyethyl)-thiazole + H+  (cytoplasm)
   Genes: HK58_RS18105 or WP_004151545.1 or WP_002894749.1

10. hydroxyethylthiazole kinase (HETZK), EC 2.7.1.50
   4-Methyl-5-(2-hydroxyethyl)-thiazole + ATP => 4-Methyl-5-(2-phosphoethyl)-thiazole + ADP + H+  (cytoplasm)
   Genes: HK58_RS01830 or WP_004151131.1

11. 4-amino-2-methyl-5-phosphomethylpyrimidine synthetase (AMPMS2)
   5-amino-1-(5-phospho-D-ribosyl)imidazole + H2O + NAD+ => 4-Amino-2-methyl-5-phosphomethylpyrimidine + 2 Formate + 3 H+ + NADH  (cytoplasm)

12. 4-amino-2-methyl-5-phosphomethylpyrimidine synthetase (AMPMS3)
   5-amino-1-(5-phospho-D-ribosyl)imidazole + S-Adenosyl-L-methionine => 4-Amino-2-methyl-5-phosphomethylpyrimidine + carbon monoxide + 5-Deoxyadenosine + Formate + 2 H+ + L-methionine  (cytoplasm)
   Genes: 1284813.3.682_16.peg

13. tRNA uracil 4-sulfurtransferase (THII)
   Adenylyl-[ThiS protein] + S-sulfanylcysteine-[IscS protein] + NADPH <=> AMP + HS-[IscS protein] + NADP+ + Thiocarboxy-[ThiS protein]  (cytoplasm)
   Genes: 1284813.3.182_15.peg

14. Thiazole synthase (DXYTST)
   1-deoxy-D-xylulose 5-phosphate + Iminoglycine + Thiocarboxy-[ThiS protein] <=> 2-[(2R,5Z)-2-Carboxy-4-methylthiazol-5(2H)-ylidene]ethyl phosphate + 2 H2O + H+ + [ThiS protein]  (cytoplasm)
   Genes: 1284813.3.686.peg

15. thiazole phosphate synthesis (THZPSN)
   ATP + L-cysteine + 1-deoxy-D-xylulose 5-phosphate + L-tyrosine => 4-Hydroxy-benzyl alcohol + 4-Methyl-5-(2-phosphoethyl)-thiazole + L-alanine + AMP + CO2 + H2O + H+ + Diphosphate  (cytoplasm)
   Genes: unknown gene and (HK58_RS23535 or WP_002884183.1) and HK58_RS23540 and unknown genes and HK58_RS23530